Cardiolipin Biosynthesis CL(10:0/a-13:0/16:0/18:2(9Z,11Z)) (SMP0179214, PW180906)

Organism: Homo sapiens
Category: Metabolic

Summary
Cardiolipin (CL) is an important component of the inner mitochondrial membrane where it constitutes about 20% of the total lipid composition. It is essential for the optimal function of numerous enzymes that are involved in mitochondrial energy metabolism (Wikipedia). Cardiolipin biosynthesis occurs mainly in the mitochondria, but there also exists an alternative synthesis route for CDP-diacylglycerol that takes place in the endoplasmic reticulum. This second route may supplement this pathway. All membrane-localized enzymes are coloured dark green in the image. First, dihydroxyacetone phosphate (or glycerone phosphate) from glycolysis is used by the cytosolic enzyme glycerol-3-phosphate dehydrogenase [NAD(+)] to synthesize sn-glycerol 3-phosphate. Second, the mitochondrial outer membrane enzyme glycerol-3-phosphate acyltransferase esterifies an acyl-group to the sn-1 position of sn-glycerol 3-phosphate to form 1-acyl-sn-glycerol 3-phosphate (lysophosphatidic acid or LPA). Third, the enzyme 1-acyl-sn-glycerol-3-phosphate acyltransferase converts LPA into phosphatidic acid (PA or 1,2-diacyl-sn-glycerol 3-phosphate) by esterifying an acyl-group to the sn-2 position of the glycerol backbone. PA is then transferred to the inner mitochondrial membrane to continue cardiolipin synthesis. Fourth, magnesium-dependent phosphatidate cytidylyltransferase catalyzes the conversion of PA into CDP-diacylglycerol. Fifth, CDP-diacylglycerol--glycerol-3-phosphate 3-phosphatidyltransferase synthesizes phosphatidylglycerophosphate (PGP). Sixth, phosphatidylglycerophosphatase and protein-tyrosine phosphatase dephosphorylates PGP to form phosphatidylglycerol (PG). Last, cardiolipin synthase catalyzes the synthesis of cardiolipin by transferring a phosphatidyl group from a second CDP-diacylglycerol to PG. It requires a divalent metal cation cofactor.

Reactions among these elements
1. Dihydroxyacetone phosphate + NADH => Glycerol 3-phosphate + NAD; catalyst: Glycerol-3-phosphate dehydrogenase [NAD(+)], cytoplasmic (GPD1)
2. Decanoyl-CoA + Glycerol 3-phosphate => Coenzyme A + LysoPA(10:0/0:0); catalyst: Glycerol-3-phosphate acyltransferase (GPAM), glycerol-3-phosphate acyltransferase
3. LysoPA(10:0/0:0) + Anteisotridecanoyl-CoA => Coenzyme A + PA(10:0/a-13:0); catalyst: 1-Acyl-sn-glycerol-3-phosphate acyltransferase epsilon

Proteins
Glycerol-3-phosphate dehydrogenase [NAD(+)], cytoplasmic (GPD1, P21695); 1-Acyl-sn-glycerol-3-phosphate acyltransferase epsilon (AGPAT5, Q9NUQ2); Phosphatidate cytidylyltransferase 2 (CDS2, O95674); CDP-diacylglycerol--glycerol-3-phosphate 3-phosphatidyltransferase, mitochondrial (PGS1, Q32NB8); Phosphatidylglycerophosphatase and protein-tyrosine phosphatase 1 (PTPMT1, Q8WUK0); Cardiolipin synthase (CRLS1, Q9UJA2); Glycerol-3-phosphate acyltransferase

Genes in the diagram
GPAM

Metabolites
Anteisotridecanoyl-CoA; Coenzyme A; Cytidine monophosphate; Cytidine triphosphate; Decanoyl-CoA; Dihydroxyacetone phosphate; Glycerol 3-phosphate; Hydrogen Ion; LysoPA(10:0/0:0); NAD; NADH; PA(10:0/a-13:0); PG(16:0/16:0); Phosphate; Pyrophosphate; Water

References
PMID 16678169, PMID 21173190, PMID 22409430, PMID 18238778, PMID 24549054, PMID 7772607, PMID 14702039, PMID 17974005